AGORA2 Escherichia coli KTE130: O-glycan degradation
Organism: Escherichia coli KTE130
5 reactions and 2 genes.

- CMP-N-acetyl-beta-neuraminate(2-) + ganglioside GM1 <-> CMP + GD1b + H+ in the cytosol. GD1b synthase, encoded by A1YG_RS19185.
- N-Acetyl-D-galactosaminyl-1,4-beta-N-acetylneuraminyl-2,3-alpha-D- galactosyl-1,4-beta-D-glucosylceramide + CMP-N-acetyl-beta-neuraminate(2-) <-> CMP + GD2 + H+ in the cytosol. GD2 synthase, encoded by A1YG_RS19185.
- CMP-N-acetyl-beta-neuraminate(2-) + GT1a <-> CMP + GQ1 + H+ in the cytosol. GQ1 synthase, encoded by A1YG_RS19185.
- CMP-N-acetyl-beta-neuraminate(2-) + N-acetylneuraminosyl-D-galactosyl-N-acetyl-D-galactosaminyl-(N-acetylneuraminosyl)-D-galactosyl-D-glucosylceramide dianion <-> CMP + GT1b + H+ in the cytosol. GT1b synthase, encoded by A1YG_RS19185.
- GT1b + H2O -> N-acetylneuraminate + GD1b in the cytosol. Sialidase, Cytosol (Neu2), encoded by WP_000871512.1. MetaNetX MNXR85310.

Genes: A1YG_RS19185, WP_000871512.1